# Biosynthesis of unsaturated fatty acids - Salmonella enterica subsp. enterica serovar Schwarzengrund
KEGG pathway sew01040
Organism: Salmonella enterica subsp. enterica serovar Schwarzengrund (Prokaryotes > Bacteria > Enterobacteria > Salmonella)
The steps and any description are KEGG's general ones. This genome's genes are matched to them by orthology.
Class: Metabolism > Lipid metabolism

## Reactions
* Palmitoyl-CoA => Hexadecanoic acid. Palmitoyl-CoA + H2O <=> CoA + Hexadecanoic acid (R01274, EC 3.1.2.2, 3.1.2.20, 3.1.2.-). Catalysed by acyl-CoA thioesterase I: SeSA_A0571; acyl-CoA thioesterase II: tesB (SeSA_A0524); acyl-CoA thioesterase: SeSA_A1869.
